A KEGG organism pathway
Organism: Cutibacterium acnes SK137 (Prokaryotes > Bacteria > Actinomycetota > Cutibacterium)
Derived from the reference map by orthology, which does not show that the pathway is active here.

## Genes
- mfd (HMPREF0675_3593): transcription-repair coupling factor [K03723; EC 5.6.2.4]
- uvrA (HMPREF0675_3872): excinuclease ABC, A subunit [K03701]
- uvrB (HMPREF0675_3869): excinuclease ABC, B subunit [K03702]
- uvrC (HMPREF0675_3877): excinuclease ABC, C subunit [K03703]
- HMPREF0675_4354: HRDC domain protein [K03657; EC 5.6.2.4]
- HMPREF0675_4359: UvrD/REP helicase [K03657; EC 5.6.2.4]
- pcrA (HMPREF0675_4812): ATP-dependent DNA helicase PcrA [K03657; EC 5.6.2.4]
- polA (HMPREF0675_3843): DNA-directed DNA polymerase [K02335; EC 2.7.7.7]
- ligA (HMPREF0675_4663): DNA ligase (NAD+) [K01972; EC 6.5.1.2]
- HMPREF0675_3515: helicase C-terminal domain protein [K10843; EC 5.6.2.4]

Name of this pathway: Nucleotide excision repair - Cutibacterium acnes SK137
KEGG pathway pak03420
Class: Genetic Information Processing > Replication and repair

Nucleotide excision repair (NER) is a mechanism to recognize and repair bulky DNA damage caused by compounds, environmental carcinogens, and exposure to UV-light. In humans hereditary defects in the NER pathway are linked to at least three diseases: xeroderma pigmentosum (XP), Cockayne syndrome (CS), and trichothiodystrophy (TTD). The repair of damaged DNA involves at least 30 polypeptides within two different sub-pathways of NER known as transcription-coupled repair (TCR-NER) and global genome repair (GGR-NER). TCR refers to the expedited repair of lesions located in the actively transcribed strand of genes by RNA polymerase II (RNAP II). In GGR-NER the first step of damage recognition involves XPC-hHR23B complex together with XPE complex (in prokaryotes, uvrAB complex). The following steps of GGR-NER and TCR-NER are similar.
